R_gnavus (DriesClose/Validation-PaRMMoSaHN): UMP biosynthesis I
Organism: an organism or community that the file does not name
8 reactions and 6 genes.

- H2O + 2 ATP + L-Glutamine + H2CO3 → Phosphate + 2 H+ + 2 ADP + L-Glutamate + Carbamoylphosphate in the cytosol. hydrogen-carbonate:L-glutamine amido-ligase (ADP-forming, carbamate-phosphorylating) (EC 6.3.5.5, 2.7.2.9), encoded by BPNJPA_10590 and BPNJPA_10595.
- Carbamoylphosphate + L-Aspartate ⇌ Phosphate + H+ + N-Carbamoyl-L-aspartate in the cytosol. Carbamoyl-phosphate:L-aspartate carbamoyltransferase (EC 2.1.3.2), encoded by BPNJPA_08480.
- H2O + S-Dihydroorotate ⇌ H+ + N-Carbamoyl-L-aspartate in the cytosol. (S)-Dihydroorotate amidohydrolase (EC 3.5.2.3), encoded by BPNJPA_00520.
- NH3 + 2 ATP + H2CO3 → Phosphate + 2 H+ + 2 ADP + Carbamoylphosphate in the cytosol. rxn07456 (EC 6.3.5.5, 2.7.2.9), encoded by BPNJPA_10590 and BPNJPA_10595.
- S-Dihydroorotate + Ubiquinone-8 → Orotate + Ubiquinol-8 in the cytosol. (S)-dihydroorotate:quinone oxidoreductase (EC 1.3.98.1, 1.3.3.1), no gene assigned.
- PRPP + Orotate → PPi + H+ + Orotidylic acid in the cytosol. Orotidine-5'-phosphate:diphosphate phospho-alpha-D-ribosyl-transferase (EC 2.4.2.10), encoded by BPNJPA_00470.
- H+ + Orotidylic acid → CO2 + UMP in the cytosol. orotidine-5'-phosphate carboxy-lyase (UMP-forming) (EC 4.1.1.23), encoded by BPNJPA_00515.
- PRPP + 5-FU → PPi + 5-Fluorouridine monophosphate in the cytosol. 5-fluorouridine monophosphate:diphosphate phospho-alpha-D-ribosyl-transferase (EC 2.4.2.10), encoded by BPNJPA_00470.

Genes: BPNJPA_10590, BPNJPA_10595, BPNJPA_00515, BPNJPA_08480, BPNJPA_00470, BPNJPA_00520